Gut microbiome atlas model msp_0215: Glyoxylate and dicarboxylate metabolism
Organism: Dialister sp. Marseille-P5638 & CAG:357 (metagenomic species pangenome msp_0215)
4 reactions.
The model file names no subsystems; reactions are grouped by the subsystem or pathway that their identifiers have in BiGG, VMH, KEGG or MetaCyc, so a group may be only a fragment of its pathway.

reaction | equation | compartment | EC | gene rule | PMID
rxn00324: Glycolate:NADP+ oxidoreductase | NADPH + Glyoxalate + H+ → NADP + Glycolate | cytosol | 1.1.1.79, 1.1.1.26 | - | -
rxn00512: Glycolate:NAD+ oxidoreductase | NADH + Glyoxalate + H+ → NAD + Glycolate | cytosol | 1.1.1.26, 1.1.1.29 | - | -
rxn02251: D-Ribulose 1,5-bisphosphate carboxy-lyase (dimerizing) | O2 + D-Ribulose 1,5-bisphosphate → 2 H+ + 3-Phosphoglycerate + 2-Phosphoglycolate | cytosol | 4.1.1.39 | - | -
rxn00980: 2-Phosphoglycolate phosphohydrolase | H2O + 2-Phosphoglycolate → Phosphate + H+ + Glycolate | cytosol | 3.1.3.18 | - | -